One subsystem of Escherichia_31 (cgj-tang/MAMBO_MCMC_run), a genome-scale metabolic model of Escherichia coli 042: 3 reactions and 2 genes.
The model file names no subsystems; reactions are grouped by the subsystem or pathway that their identifiers have in BiGG, VMH, KEGG or MetaCyc, so a group may be only a fragment of its pathway.

- CMP + 2 H+ + Plasmenylethanolamine ⇌ CDPethanolamine + 1-Alkenyl-2-acylglycerol in the cytosol_0. rxn07261 (EC 2.7.8.1), encoded by fig|216592.3.peg.98.
- CDPethanolamine + 1-Alkyl-2-acylglycerol ⇌ CMP + 2 H+ + 1-Alkyl-2-acylglycerophosphoethanolamine in the cytosol_0. CDPethanolamine 1 alkyl 2 acylglycerol ethanolaminephosphotransferase (EC 2.7.8.1), encoded by fig|216592.3.peg.98.
- Acetyl-CoA + 1-Alkyl-sn-glycero-3-phosphate ⇌ CoA + 2-Acetyl-1-alkyl-sn-glycero-3-phosphate in the cytosol_0. Acetyl-CoA:1-alkyl-sn-glycero-3-phosphate 2-O-acetyltransferase (EC 2.3.1.105), encoded by fig|216592.3.peg.1987.

Genes: fig|216592.3.peg.98, fig|216592.3.peg.1987

Subsystem: Ether lipid metabolism